One subsystem of AGORA2 Salmonella enterica subsp enterica serovar Enteritidis str 639672 50, a genome-scale metabolic model of Salmonella enterica subsp enterica serovar Enteritidis str 639672 50, version 2.01: 13 reactions and 12 genes.

1. 5aizc decarboxylase, EC 4.1.1.21
   5-amino-1-(5-phospho-D-ribosyl)imidazole-4-carboxylate + H+ => 5-amino-1-(5-phospho-D-ribosyl)imidazole + CO2  (cytosol)
   Genes: (SEEE7250_RS31655 and SEEE7250_RS31660) or SEEE7250_RS31660 or SEEE7250_RS31655

2. Adenosine Deaminase, EC 3.5.4.4
   Adenosine + H2O + H+ => Inosine + Ammonium  (cytosol)
   Genes: SEEE7250_RS24150

3. Purine-Nucleoside Phosphorylase (Inosine), EC 2.4.2.1, 2.4.2.15
   Inosine + phosphate <=> Hypoxanthine + alpha-D-Ribose 1-phosphate  (cytosol)
   Genes: SEEE7250_RS24585 or SEEE7250_RS29200

4. Purine-Nucleoside Phosphorylase (Deoxyinosine), EC 2.4.2.1, 2.4.2.4
   Deoxyinosine + phosphate <=> 2-Deoxy-D-ribose 1-phosphate + Hypoxanthine  (cytosol)
   Genes: SEEE7250_RS24585 or SEEE7250_RS29200

5. Purine-Nucleoside Phosphorylase (Deoxyadenosine), EC 2.4.2.1
   2-deoxyadenosine + phosphate <=> 2-Deoxy-D-ribose 1-phosphate + Adenine  (cytosol)
   Genes: SEEE7250_RS24585 or SEEE7250_RS29200

6. Purine-Nucleoside Phosphorylase (Deoxyguanosine), EC 2.4.2.1, 2.4.2.4
   Deoxyguanosine + phosphate <=> 2-Deoxy-D-ribose 1-phosphate + Guanine  (cytosol)
   Genes: SEEE7250_RS24585 or SEEE7250_RS29200

7. Purine-Nucleoside Phosphorylase (Guanosine), EC 2.4.2.1, 2.4.2.15
   Guanosine + phosphate <=> Guanine + alpha-D-Ribose 1-phosphate  (cytosol)
   Genes: SEEE7250_RS24585 or SEEE7250_RS29200

8. adenosine hydrolase, EC 3.2.2.8
   Adenosine + H2O => Adenine + D-ribose  (cytosol)
   Genes: SEEE7250_RS24970

9. allantoinase, EC 3.5.2.5
   Allantoin + H2O => allantoate + H+  (cytosol)
   Genes: SEEE7250_RS31710

10. 5-Nucleotidase (IMP), EC 3.1.3.5, 3.1.3.99
   H2O + IMP => Inosine + phosphate  (cytosol)
   Genes: SEEE7250_RS24875 or SEEE7250_RS40435

11. ureidoglycolate dehydrogenase, EC 1.1.1.154
   NAD+ + (-)-Ureidoglycolate => H+ + NADH + Oxalureate  (cytosol)
   Genes: SEEE7250_RS31685

12. (S)-urdglyc[c]:nad[c]P+ oxidoreductase, EC 1.1.1.154
   NADP+ + (-)-Ureidoglycolate <=> H+ + NADPH + Oxalureate  (cytosol)
   Genes: SEEE7250_RS31685

13. xanthine phosphoribosyltransferase, EC 2.4.2.22, 2.4.2.8
   5-Phospho-alpha-D-ribose 1-diphosphate + Xanthine => Diphosphate + Xanthosine 5-phosphate  (cytosol)
   Genes: SEEE7250_RS27225 or SEEE7250_RS32715

Genes: SEEE7250_RS31655, SEEE7250_RS31660, SEEE7250_RS24150, SEEE7250_RS24970, SEEE7250_RS31710, SEEE7250_RS24875, SEEE7250_RS40435, SEEE7250_RS24585, SEEE7250_RS29200, SEEE7250_RS31685, SEEE7250_RS27225, SEEE7250_RS32715

Subsystem: Purine catabolism